Nicotinate and nicotinamide metabolism in Ilumatobacter coccineus YM16-304
Subsystem of KBase model GCF_000348785.1, a genome-scale metabolic model of Ilumatobacter coccineus YM16-304. It holds 13 reactions and 11 genes.
The model file names no subsystems; reactions are grouped by the subsystem or pathway that their identifiers have in BiGG, VMH, KEGG or MetaCyc, so a group may be only a fragment of its pathway.

1. Nicotinamide ribonucleotide phosphohydrolase (rxn01670_c0), EC 3.1.3.5
   H2O + Nicotinamide ribonucleotide -> Phosphate + N-Ribosylnicotinamide  (cytosol)
   Genes: YM304_RS21720 and YM304_RS06455

2. N-Ribosylnicotinamide:orthophosphate ribosyltransferase (rxn01646_c0), EC 2.4.2.1
   Phosphate + N-Ribosylnicotinamide <-> H+ + Nicotinamide + Ribose 1-phosphate  (cytosol)
   Genes: YM304_RS03680

3. Nicotinamide amidohydrolase (rxn00938_c0), EC 3.5.1.19, 3.5.1.4
   H2O + Nicotinamide -> NH3 + Niacin  (cytosol)
   Genes: YM304_RS19710

4. Nicotinate D-ribonucleoside:orthophosphate ribosyltransferase (rxn01647_c0), EC 2.4.2.1
   Phosphate + Nicotinate D-ribonucleoside <-> H+ + Niacin + Ribose 1-phosphate  (cytosol)
   Genes: YM304_RS03680

5. Nicotinate D-ribonucleotide:diphosphate phosphoribosyltransferase (rxn01265_c0), EC 2.4.2.11
   PPi + Nicotinate ribonucleotide <-> PRPP + Niacin  (cytosol)
   Genes: YM304_RS19715

6. Nicotinate-nucleotide:pyrophosphate phosphoribosyltransferase (carboxylating) (rxn02402_c0), EC 2.4.2.19
   H+ + PRPP + Quinolinate -> CO2 + PPi + Nicotinate ribonucleotide  (cytosol)
   Genes: YM304_RS06470

7. Nicotinate D-ribonucleotide phosphohydrolase (rxn02400_c0), EC 3.1.3.5
   H2O + Nicotinate ribonucleotide -> Phosphate + Nicotinate D-ribonucleoside  (cytosol)
   Genes: YM304_RS21720 and YM304_RS06455

8. ATP:nicotinamide-nucleotide adenylyltransferase (rxn02155_c0), EC 2.7.7.1, 2.7.7.18
   ATP + Nicotinate ribonucleotide <-> PPi + Deamido-NAD  (cytosol)
   Genes: YM304_RS13410

9. Deamido-NAD+:L-glutamine amido-ligase (AMP-forming) (rxn00190_c0), EC 6.3.5.1
   H2O + ATP + L-Glutamine + Deamido-NAD -> NAD + PPi + AMP + L-Glutamate + 2 H+  (cytosol)
   Genes: YM304_RS19170

10. deamido-NAD+:ammonia ligase (AMP-forming) (rxn00138_c0), EC 6.3.1.5, 6.3.5.1
   ATP + NH3 + Deamido-NAD -> NAD + PPi + AMP + 2 H+  (cytosol)
   Genes: YM304_RS19170

11. ATP:NAD+ 2'-phosphotransferase (rxn00077_c0), EC 2.7.1.23
   ATP + NAD <-> NADP + ADP + H+  (cytosol)
   Genes: YM304_RS12460

12. L-aspartate:oxygen oxidoreductase (rxn00338_c0), EC 1.4.3.16
   O2 + L-Aspartate -> H2O2 + H+ + Iminoaspartate  (cytosol)
   Genes: YM304_RS06465

13. glycerone phosphate:iminosuccinate alkyltransferase (cyclizing) (rxn02988_c0), EC 2.5.1.72
   Glycerone-phosphate + Iminoaspartate -> 2 H2O + Phosphate + Quinolinate  (cytosol)
   Genes: YM304_RS06460